L-selenocysteine biosynthesis I (bacteria) in an organism or community that the file does not name
Subsystem of output_pathwaytools_UTI89 (PaulineGHG/aucomana), a genome-scale metabolic model of an organism or community that the file does not name. It holds 3 reactions and 3 genes.

1. selenophosphate synthase (2.7.9.3-RXN)
   H2O + selenide + ATP -> selenophosphate + phosphate + AMP  (cytosol)
   Genes: UTI89_C1959

2. L-seryl-tRNA(Sec) selenium transferase (2.9.1.1-RXN)
   selenophosphate + an L-seryl-[tRNAsec] -> an L-selenocysteinyl-[tRNAsec] + phosphate  (cytosol)
   Genes: UTI89_C4133

3. seryl-tRNA synthetase (RXN0-2161)
   a tRNAsec + L-serine + ATP -> an L-seryl-[tRNAsec] + diphosphate + AMP  (cytosol)
   Genes: UTI89_C0908